A KEGG organism pathway
Organism: Carnobacterium divergens (Prokaryotes > Bacteria > Bacilli > Carnobacterium)
Derived from the reference map by orthology, which does not show that the pathway is active here.

Reaction sequence 1
1) Pyruvate => (S)-2-Acetolactate. (S)-2-Acetolactate + CO2 <=> 2 Pyruvate (R00226, EC 2.2.1.6). Catalysed by acetolactate synthase I/II/III large subunit: BFC22_00780, BFC22_09015; acetolactate synthase I/III small subunit: BFC22_00775.
2) (S)-2-Acetolactate <=> 3-Hydroxy-3-methyl-2-oxobutanoic acid (R05071, EC 1.1.1.86). Catalysed by ketol-acid reductoisomerase: BFC22_00770.
3) 3-Hydroxy-3-methyl-2-oxobutanoic acid => (R)-2,3-Dihydroxy-3-methylbutanoate. (R)-2,3-Dihydroxy-3-methylbutanoate + NADP+ <=> 3-Hydroxy-3-methyl-2-oxobutanoic acid + NADPH + H+ (R04440, EC 1.1.1.86). Catalysed by ketol-acid reductoisomerase: BFC22_00770.
Alternative to steps 2-3: (S)-2-Acetolactate => (R)-2,3-Dihydroxy-3-methylbutanoate. (R)-2,3-Dihydroxy-3-methylbutanoate + NADP+ <=> (S)-2-Acetolactate + NADPH + H+ (R04439, EC 1.1.1.86). Catalysed by ketol-acid reductoisomerase: BFC22_00770.
4) (R)-2,3-Dihydroxy-3-methylbutanoate => 3-Methyl-2-oxobutanoic acid. (R)-2,3-Dihydroxy-3-methylbutanoate <=> 3-Methyl-2-oxobutanoic acid + H2O (R04441, EC 4.2.1.9). Catalysed by dihydroxy-acid dehydratase: BFC22_00785.
5) 3-Methyl-2-oxobutanoic acid <=> L-Valine. L-Valine + 2-Oxoglutarate <=> 3-Methyl-2-oxobutanoic acid + L-Glutamate (R01214, EC 2.6.1.42). Catalysed by branched-chain amino acid aminotransferase: BFC22_02275.
6) New starting compound: 2-Oxobutanoate => (S)-2-Aceto-2-hydroxybutanoate. Pyruvate + 2-Oxobutanoate <=> (S)-2-Aceto-2-hydroxybutanoate + CO2 (R08648, EC 2.2.1.6). Catalysed by acetolactate synthase I/II/III large subunit: BFC22_00780, BFC22_09015; acetolactate synthase I/III small subunit: BFC22_00775.
7) (S)-2-Aceto-2-hydroxybutanoate <=> (R)-3-Hydroxy-3-methyl-2-oxopentanoate (R05069, EC 1.1.1.86). Catalysed by ketol-acid reductoisomerase: BFC22_00770.
8) (R)-3-Hydroxy-3-methyl-2-oxopentanoate => (R)-2,3-Dihydroxy-3-methylpentanoate. (R)-2,3-Dihydroxy-3-methylpentanoate + NADP+ <=> (R)-3-Hydroxy-3-methyl-2-oxopentanoate + NADPH + H+ (R05068, EC 1.1.1.86). Catalysed by ketol-acid reductoisomerase: BFC22_00770.
9) (R)-2,3-Dihydroxy-3-methylpentanoate => (S)-3-Methyl-2-oxopentanoic acid. (R)-2,3-Dihydroxy-3-methylpentanoate <=> (S)-3-Methyl-2-oxopentanoic acid + H2O (R05070, EC 4.2.1.9). Catalysed by dihydroxy-acid dehydratase: BFC22_00785.
10) (S)-3-Methyl-2-oxopentanoic acid <=> L-Isoleucine. L-Isoleucine + 2-Oxoglutarate <=> (S)-3-Methyl-2-oxopentanoic acid + L-Glutamate (R02199, EC 2.6.1.42). Catalysed by branched-chain amino acid aminotransferase: BFC22_02275.

Reaction sequence 2
1) 3-Methyl-2-oxobutanoic acid + Acetyl-CoA => alpha-Isopropylmalate. alpha-Isopropylmalate + CoA <=> Acetyl-CoA + 3-Methyl-2-oxobutanoic acid + H2O (R01213, EC 2.3.3.13). Catalysed by 2-isopropylmalate synthase: BFC22_00765.
2) alpha-Isopropylmalate => (2R,3S)-3-Isopropylmalate. alpha-Isopropylmalate <=> 2-Isopropylmaleate + H2O (R03968, EC 4.2.1.33). Catalysed by 3-isopropylmalate/(R)-2-methylmalate dehydratase large subunit: BFC22_00755; 3-isopropylmalate/(R)-2-methylmalate dehydratase small subunit: BFC22_00750. Then: (2R,3S)-3-Isopropylmalate <=> 2-Isopropylmaleate + H2O (R04001, EC 4.2.1.33). Catalysed by 3-isopropylmalate/(R)-2-methylmalate dehydratase large subunit: BFC22_00755; 3-isopropylmalate/(R)-2-methylmalate dehydratase small subunit: BFC22_00750.
3) (2R,3S)-3-Isopropylmalate => 4-Methyl-2-oxopentanoate. (2R,3S)-3-Isopropylmalate + NAD+ <=> (2S)-2-Isopropyl-3-oxosuccinate + NADH + H+ (R04426, EC 1.1.1.85). Catalysed by 3-isopropylmalate dehydrogenase: BFC22_00760. Then: 4-Methyl-2-oxopentanoate + CO2 <=> (2S)-2-Isopropyl-3-oxosuccinate (R01652). Non-enzymatic.

Reaction sequence 3
1) Pyruvate + Thiamin diphosphate => 2-(alpha-Hydroxyethyl)thiamine diphosphate. Pyruvate + Thiamin diphosphate <=> 2-(alpha-Hydroxyethyl)thiamine diphosphate + CO2 (R00014, EC 1.2.4.1, 2.2.1.6). Catalysed by pyruvate dehydrogenase E1 component subunit alpha: BFC22_08465; pyruvate dehydrogenase E1 component subunit beta: BFC22_08460; acetolactate synthase I/II/III large subunit: BFC22_00780, BFC22_09015; acetolactate synthase I/III small subunit: BFC22_00775.
2) 2-(alpha-Hydroxyethyl)thiamine diphosphate + Enzyme N6-(lipoyl)lysine <=> [Dihydrolipoyllysine-residue acetyltransferase] S-acetyldihydrolipoyllysine + Thiamin diphosphate (R03270, EC 1.2.4.1). Catalysed by pyruvate dehydrogenase E1 component subunit alpha: BFC22_08465; pyruvate dehydrogenase E1 component subunit beta: BFC22_08460.
3) [Dihydrolipoyllysine-residue acetyltransferase] S-acetyldihydrolipoyllysine => Acetyl-CoA + Enzyme N6-(dihydrolipoyl)lysine. Acetyl-CoA + Enzyme N6-(dihydrolipoyl)lysine <=> CoA + [Dihydrolipoyllysine-residue acetyltransferase] S-acetyldihydrolipoyllysine (R02569, EC 2.3.1.12). Catalysed by pyruvate dehydrogenase E2 component (dihydrolipoyllysine-residue acetyltransferase): BFC22_08455.
Alternative to steps 1-3: Pyruvate => Acetyl-CoA. Pyruvate + CoA + NAD+ <=> Acetyl-CoA + CO2 + NADH + H+ (R00209, EC 1.2.1.104). Catalysed by pyruvate dehydrogenase E1 component subunit alpha: BFC22_08465; pyruvate dehydrogenase E1 component subunit beta: BFC22_08460; dihydrolipoyl dehydrogenase: BFC22_08450; pyruvate dehydrogenase E2 component (dihydrolipoyllysine-residue acetyltransferase): BFC22_08455. Alternatively: 2 Reduced ferredoxin + Acetyl-CoA + CO2 + 2 H+ <=> 2 Oxidized ferredoxin + Pyruvate + CoA (R01196, EC 1.2.7.1). Catalysed by pyruvate-ferredoxin/flavodoxin oxidoreductase: BFC22_11855. Alternatively: Pyruvate + CoA + Oxidized flavodoxin <=> Acetyl-CoA + CO2 + Reduced flavodoxin (R10866, EC 1.2.8.1). Catalysed by pyruvate-ferredoxin/flavodoxin oxidoreductase: BFC22_11855.
4) Enzyme N6-(dihydrolipoyl)lysine => Enzyme N6-(lipoyl)lysine. Enzyme N6-(dihydrolipoyl)lysine + NAD+ <=> Enzyme N6-(lipoyl)lysine + NADH + H+ (R07618, EC 1.8.1.4). Catalysed by dihydrolipoyl dehydrogenase: BFC22_08450.

Reaction sequence 4 (genes listed for only part of it)
1) Pyruvate => (R)-2-Methylmalate. Reaction R07399. No gene is listed for this step.
2) (R)-2-Methylmalate => 2-Methylmaleate. (R)-2-Methylmalate <=> 2-Methylmaleate + H2O (R03896, EC 4.2.1.35). Catalysed by 3-isopropylmalate/(R)-2-methylmalate dehydratase large subunit: BFC22_00755; 3-isopropylmalate/(R)-2-methylmalate dehydratase small subunit: BFC22_00750.
3) 2-Methylmaleate => D-erythro-3-Methylmalate. 2-Methylmaleate + H2O <=> D-erythro-3-Methylmalate (R03898, EC 4.2.1.35). Catalysed by 3-isopropylmalate/(R)-2-methylmalate dehydratase large subunit: BFC22_00755; 3-isopropylmalate/(R)-2-methylmalate dehydratase small subunit: BFC22_00750.
4) D-erythro-3-Methylmalate => 2-Oxobutanoate. 2-Oxobutanoate + CO2 + NADH + H+ <=> D-erythro-3-Methylmalate + NAD+ (R00994, EC 1.1.1.85). Catalysed by 3-isopropylmalate dehydrogenase: BFC22_00760.

Further reactions
L-Aspartate => 4-Phospho-L-aspartate. ATP + L-Aspartate <=> ADP + 4-Phospho-L-aspartate (R00480, EC 2.7.2.4). Catalysed by aspartate kinase: BFC22_06115, BFC22_10865.
4-Phospho-L-aspartate => L-Aspartate 4-semialdehyde. L-Aspartate 4-semialdehyde + Orthophosphate + NADP+ <=> 4-Phospho-L-aspartate + NADPH + H+ (R02291, EC 1.2.1.11). Catalysed by aspartate-semialdehyde dehydrogenase: BFC22_08310.
2-Oxoglutarate => Succinyl-CoA. 2-Oxoglutarate + CoA + NAD+ <=> Succinyl-CoA + CO2 + NADH + H+ (R08549, EC 1.2.1.105). Catalysed by dihydrolipoyl dehydrogenase: BFC22_08450.
2-Oxoadipate => Glutaryl-CoA. 2-Oxoadipate + CoA + NAD+ <=> Glutaryl-CoA + CO2 + NADH + H+ (R01933, EC 1.2.1.-). Catalysed by dihydrolipoyl dehydrogenase: BFC22_08450.
(S)-2-Acetolactate => (R)-Acetoin. (S)-2-Acetolactate <=> (R)-Acetoin + CO2 (R02948, EC 4.1.1.5). Catalysed by acetolactate decarboxylase: BFC22_09010.
3-Methyl-2-oxobutanoic acid => 2-Methylpropanoyl-CoA. 3-Methyl-2-oxobutanoic acid + CoA + NAD+ <=> 2-Methylpropanoyl-CoA + CO2 + NADH + H+ (R01210, EC 1.2.1.25). Catalysed by dihydrolipoyl dehydrogenase: BFC22_08450.
2-Oxobutanoate <=> (S)-2-Aminobutanoate. (S)-2-Aminobutanoate + 2-Oxoglutarate <=> 2-Oxobutanoate + L-Glutamate (R10991, EC 2.6.1.42). Catalysed by branched-chain amino acid aminotransferase: BFC22_02275.
(S)-3-Methyl-2-oxopentanoic acid => (S)-2-Methylbutanoyl-CoA. (S)-3-Methyl-2-oxopentanoic acid + CoA + NAD+ <=> (S)-2-Methylbutanoyl-CoA + CO2 + NADH + H+ (R03171, EC 1.2.1.25). Catalysed by dihydrolipoyl dehydrogenase: BFC22_08450.
alpha-Isopropylmalate => (2R,3S)-3-Isopropylmalate. (2R,3S)-3-Isopropylmalate <=> alpha-Isopropylmalate (R10170, EC 4.2.1.33). Catalysed by 3-isopropylmalate/(R)-2-methylmalate dehydratase large subunit: BFC22_00755; 3-isopropylmalate/(R)-2-methylmalate dehydratase small subunit: BFC22_00750.
(2R,3S)-3-Isopropylmalate => 4-Methyl-2-oxopentanoate. (2R,3S)-3-Isopropylmalate + NAD+ <=> 4-Methyl-2-oxopentanoate + CO2 + NADH + H+ (R10052, EC 1.1.1.85). Catalysed by 3-isopropylmalate dehydrogenase: BFC22_00760.
4-Methyl-2-oxopentanoate <=> L-Leucine. L-Leucine + 2-Oxoglutarate <=> 4-Methyl-2-oxopentanoate + L-Glutamate (R01090, EC 2.6.1.42). Catalysed by branched-chain amino acid aminotransferase: BFC22_02275.
4-Methyl-2-oxopentanoate => 3-Methylbutanoyl-CoA. 4-Methyl-2-oxopentanoate + CoA + NAD+ <=> 3-Methylbutanoyl-CoA + CO2 + NADH + H+ (R01651, EC 1.2.1.25). Catalysed by dihydrolipoyl dehydrogenase: BFC22_08450.
2-(2'-Methylthio)ethylmalic acid <=> 3-(2'-Methylthio)ethylmalic acid (R08620, EC 4.2.1.170). Catalysed by 3-isopropylmalate/(R)-2-methylmalate dehydratase large subunit: BFC22_00755.
Links 2-Oxo-5-methylthiopentanoic acid and Homomethionine. 2-Oxo-5-methylthiopentanoic acid + L-Amino acid <=> Homomethionine + 2-Oxo acid (R08622, EC 2.6.1.-). Catalysed by branched-chain amino acid aminotransferase: BFC22_02275.
2-(3'-Methylthio)propylmalic acid <=> 3-(3'-Methylthio)propylmalic acid (R08624, EC 4.2.1.170). Catalysed by 3-isopropylmalate/(R)-2-methylmalate dehydratase large subunit: BFC22_00755.
Links 2-Oxo-6-methylthiohexanoic acid and Dihomomethionine. 2-Oxo-6-methylthiohexanoic acid + L-Amino acid <=> Dihomomethionine + 2-Oxo acid (R08626, EC 2.6.1.-). Catalysed by branched-chain amino acid aminotransferase: BFC22_02275.
2-(4'-Methylthio)butylmalic acid <=> 3-(4'-Methylthio)butylmalic acid (R08628, EC 4.2.1.170). Catalysed by 3-isopropylmalate/(R)-2-methylmalate dehydratase large subunit: BFC22_00755.
2-(5'-Methylthio)pentylmalic acid <=> 3-(5'-Methylthio)pentylmalic acid (R08634, EC 4.2.1.170). Catalysed by 3-isopropylmalate/(R)-2-methylmalate dehydratase large subunit: BFC22_00755.
2-(6'-Methylthio)hexylmalic acid <=> 3-(6'-Methylthio)hexylmalic acid (R08641, EC 4.2.1.170). Catalysed by 3-isopropylmalate/(R)-2-methylmalate dehydratase large subunit: BFC22_00755.
2-(7'-Methylthio)heptylmalic acid <=> 3-(7'-Methylthio)heptylmalic acid (R08645, EC 4.2.1.170). Catalysed by 3-isopropylmalate/(R)-2-methylmalate dehydratase large subunit: BFC22_00755.

The pathway described above: 2-Oxocarboxylic acid metabolism - Carnobacterium divergens
KEGG pathway cdj01210
Class: Pathway map

Modules complete in this genome
Valine/isoleucine biosynthesis, pyruvate => valine / 2-oxobutanoate => isoleucine (M00019)
Leucine biosynthesis, 2-oxoisovalerate => 2-oxoisocaproate (M00432)
Pyruvate oxidation, pyruvate => acetyl-CoA (M00307)
